AGORA2 Escherichia coli ATCC 8739: Nucleotide interconversion
Organism: Escherichia coli ATCC 8739
86 reactions and 70 genes.

1. 2,3-Cyclic UMP 3-nucleotidohydrolase, EC 3.1.4.16
   2,3-cyclic UMP(1-) + Water → 3-UMP(2-) + proton  (cytosol)
   Genes: ECOLC_RS20400
   MetaNetX MNXR34

2. 2,3-Cyclic CMP 3-nucleotidohydrolase, EC 3.1.4.16
   2,3-Cyclic CMP + Water → 3-cmp + proton  (cytosol)
   Genes: ECOLC_RS20400
   MetaNetX MNXR35

3. 2,3-Cyclic AMP 3-nucleotidohydrolase, EC 3.1.4.16
   2,3-Cyclic AMP + Water → 3-AMP(2-) + proton  (cytosol)
   Genes: ECOLC_RS20400
   MetaNetX MNXR36

4. 2,3-Cyclic GMP 3-nucleotidohydrolase, EC 3.1.4.16
   2,3-Cyclic GMP + Water → 3-GMP + proton  (cytosol)
   Genes: ECOLC_RS20400
   MetaNetX MNXR37

5. Adenylate Kinase, EC 2.7.4.3
   AMP + ATP ⇌ 2 ADP  (cytosol)
   Genes: 481805.6.3352_17.peg
   Rhea 12976; KEGG R00127; MetaNetX MNXR95450

6. Adentylate Kinase (GTP), EC 2.7.4.10, 2.7.4.4
   AMP + GTP ⇌ ADP + GDP  (cytosol)
   Genes: 481805.6.3352_17.peg
   MetaNetX MNXR95452

7. Adenylate Cyclase, EC 4.6.1.1
   ATP → 3,5-cyclic AMP(1-) + Diphosphate  (cytosol)
   Genes: (ECOLC_RS03420 or ECOLC_RS22655 or WP_000281680.1) or (ECOLC_RS03420 or ECOLC_RS22655 or WP_000281680.1)
   Rhea 15392; KEGG R00089; MetaNetX MNXR95444

8. 3, 5-Cyclic-Nucleotide Phosphodiesterase, EC 3.1.4.17, 3.1.4.53
   3,5-cyclic AMP(1-) + Water → AMP + proton  (cytosol)
   Genes: ECOLC_RS03535
   Rhea 25280; KEGG R00191; MetaNetX MNXR95886

9. ADPribose Diphosphatase, EC 3.6.1.13
   ADPribose + Water → AMP + 2 proton + alpha-D-Ribose 5-phosphate  (cytosol)
   Genes: ECOLC_RS03525
   MetaNetX MNXR95480

10. AMP nucleosidase, EC 3.2.2.4
   AMP + Water → Adenine + alpha-D-Ribose 5-phosphate  (cytosol)
   Genes: WP_001060244.1 or ECOLC_RS08890
   MetaNetX MNXR68363

11. adenine deaminase, EC 3.5.4.2
   Adenine + Water + proton → Hypoxanthine + Ammonium  (cytosol)
   Genes: WP_001065695.1 or ECOLC_RS00190
   Rhea 23691; KEGG R01244; MetaNetX MNXR95443

12. hypoxanthine dehydrogenase, EC 1.17.1.4
   Water + Hypoxanthine + Nicotinamide adenine dinucleotide → proton + Nicotinamide adenine dinucleotide - reduced + Xanthine  (cytosol)
   Genes: ECOLC_RS17915 or ECOLC_RS04480 or ECOLC_RS04475 or ECOLC_RS04470
   Rhea 24673; KEGG R01768; MetaNetX MNXR100747

13. Purine-Nucleoside Phosphorylase (Xanthosine), EC 2.4.2.-, 2.4.2.1
   hydrogenphosphate + xanthosine ⇌ alpha-D-Ribose 1-phosphate + Xanthine  (cytosol)
   Genes: ECOLC_RS19725 or WP_000224879.1
   Rhea 27641; KEGG R02297; MetaNetX MNXR103349

14. Purine-Nucleoside Phosphorylase (Adenosine), EC 2.4.2.1
   Adenosine + hydrogenphosphate ⇌ Adenine + alpha-D-Ribose 1-phosphate  (cytosol)
   Genes: ECOLC_RS19725 or WP_000224879.1
   Rhea 27645; KEGG R01561; MetaNetX MNXR103343

15. Ap4A hydrolase, EC 3.6.1.41
   P(1),P(4)-bis(5-adenosyl) tetraphosphate(4-) + Water → 2 ADP + 2 proton  (cytosol)
   Genes: ECOLC_RS19355
   MetaNetX MNXR734

16. 3, 5-Bisphosphate Nucleotidase, EC 3.1.3.7, 3.1.3.97
   Water + adenosine 3,5-bismonophosphate(4-) → AMP + hydrogenphosphate  (cytosol)
   Genes: ECOLC_RS20395
   Rhea 10043; KEGG R00188; MetaNetX MNXR96321

17. 3,5-Cyclic-nucleotide 5-nucleotidohydrolase
   3,5-Cyclic nucleotide + Water ⇌ Nucleoside 5-phosphate  (cytosol)
   Genes: ECOLC_RS03535

18. ATPcytidine 5-Phosphotransferase, EC 2.7.1.213, 2.7.1.48
   ATP + Cytidine → ADP + CMP + proton  (cytosol)
   Genes: ECOLC_RS08430 or WP_001295424.1 or (WP_000808391.1 or ECOLC_RS04865)
   Rhea 24677; KEGG R00513; MetaNetX MNXR97041

19. cytidine kinase (GTP), EC 2.7.1.213, 2.7.1.48
   Cytidine + GTP → CMP + GDP + proton  (cytosol)
   Genes: ECOLC_RS08430 or WP_001295424.1 or (WP_000808391.1 or ECOLC_RS04865)
   Rhea 28165; KEGG R00517; MetaNetX MNXR97042

20. Cytidylate Kinase (CMP), EC 2.7.4.14, 2.7.4.25
   ATP + CMP ⇌ ADP + CDP  (cytosol)
   Genes: ECOLC_RS14430 or WP_000125016.1
   Rhea 11603; KEGG R00512; MetaNetX MNXR97047

21. adenylate kinase (CTP)
   AMP + CTP ⇌ ADP + CDP  (cytosol)
   Genes: 481805.6.3352_17.peg

22. Nucleoside-Diphosphate Kinase (ATP:CDP), EC 2.7.4.6
   ATP + CDP ⇌ ADP + CTP  (cytosol)
   Genes: ECOLC_RS06230 or WP_000963837.1
   Rhea 25240; KEGG R00570; MetaNetX MNXR101936

23. dCTP deaminase, EC 3.5.4.13
   CTP + Water + proton → Ammonium + UTP  (cytosol)
   Genes: WP_001234767.1 or ECOLC_RS08435
   MetaNetX MNXR82167

24. CTP Synthase (NH3), EC 6.3.4.2
   ATP + Ammonium + UTP → ADP + CTP + 2 proton + hydrogenphosphate  (cytosol)
   Genes: ECOLC_RS04985 or (WP_000207665.1 or ECOLC_RS02800)
   Rhea 16600; KEGG R00571; MetaNetX MNXR96944

25. ribonucleoside-triphosphate reductase (CTP), EC 1.17.4.2
   CTP + Reduced thioredoxin → dCTP + Water + Oxidized thioredoxin  (cytosol)
   Genes: ECOLC_RS20295
   KEGG R02022; MetaNetX MNXR104076

26. adenylate kinase (dCTP)
   AMP + dCTP ⇌ ADP + dCDP  (cytosol)
   Genes: 481805.6.3352_17.peg

27. Cytidylate Kinase (dCMP), EC 2.7.4.13, 2.7.4.14, 2.7.4.25
   ATP + dCMP ⇌ ADP + dCDP  (cytosol)
   Genes: WP_000125016.1 or ECOLC_RS14430
   Rhea 25097; KEGG R01665; MetaNetX MNXR97053

28. Nucleoside-Diphosphate Kinase (ATP:dCDP), EC 2.7.4.6
   ATP + dCDP ⇌ ADP + dCTP  (cytosol)
   Genes: ECOLC_RS06230 or WP_000963837.1
   Rhea 27681; KEGG R02326; MetaNetX MNXR101939

29. dCTP deaminase, EC 3.5.4.13
   dCTP + Water + proton → dUTP + Ammonium  (cytosol)
   Genes: ECOLC_RS08435 or WP_001234767.1
   Rhea 22683; KEGG R02325; MetaNetX MNXR97201

30. adenylate kinase (dUTP)
   AMP + dUTP ⇌ ADP + dUDP  (cytosol)
   Genes: 481805.6.3352_17.peg

31. Nucleoside-Diphosphate Kinase (ATP:dUDP), EC 2.7.4.6
   ATP + dUDP ⇌ ADP + dUTP  (cytosol)
   Genes: ECOLC_RS06230 or WP_000963837.1
   Rhea 28585; KEGG R02331; MetaNetX MNXR101938

32. ATP:dUMP Phosphotransferase, EC 3.2.1.18
   ATP + dUMP ⇌ ADP + dUDP  (cytosol)
   Genes: WP_001295237.1 or ECOLC_RS21150 or ECOLC_RS00345
   MetaNetX MNXR70065

33. UTPcytidine 5-phosphotransferase, EC 2.7.1.48
   Cytidine + UTP → CMP + proton + UDP  (cytosol)
   Genes: ECOLC_RS08430 or WP_001295424.1 or (ECOLC_RS04865 or WP_000808391.1)
   MetaNetX MNXR73672

34. Nucleoside-Diphosphate Kinase (ATP:UDP), EC 2.7.4.6
   ATP + UDP ⇌ ADP + UTP  (cytosol)
   Genes: 481805.6.1238_16.peg
   Rhea 25101; KEGG R00156; MetaNetX MNXR101935

35. ribonucleoside-triphosphate reductase (UTP), EC 1.17.4.2
   Reduced thioredoxin + UTP → dUTP + Water + Oxidized thioredoxin  (cytosol)
   Genes: ECOLC_RS20295
   KEGG R02023; MetaNetX MNXR104079

36. Uridine triphosphate:AMP phosphotransferase, EC 2.7.4.10
   AMP + UTP ⇌ ADP + UDP  (cytosol)
   Genes: 481805.6.3352_17.peg
   MetaNetX MNXR73615

37. Ribonucleoside-Diphosphate Reductase (CDP), EC 1.17.4.1
   CDP + Reduced thioredoxin → dCDP + Water + Oxidized thioredoxin  (cytosol)
   Genes: ECOLC_RS07580 or (ECOLC_RS05515 and ECOLC_RS05520 and ECOLC_RS05510) or ECOLC_RS07585
   KEGG R02024; MetaNetX MNXR104064

38. Deoxyguanylate Kinase (dGMP:ATP), EC 2.7.4.12, 2.7.4.13, 2.7.4.8
   ATP + dGMP ⇌ ADP + dGDP  (cytosol)
   Genes: (WP_001295237.1 or ECOLC_RS21150 or ECOLC_RS00345) or (ECOLC_RS00345 or ECOLC_RS21150 or WP_001295237.1)
   Rhea 12700; KEGG R02090; MetaNetX MNXR97320

39. adenylate kinase (dGTP)
   AMP + dGTP ⇌ ADP + dGDP  (cytosol)
   Genes: 481805.6.3352_17.peg

40. Nucleoside-Diphosphate Kinase (ATP:dGDP), EC 2.7.4.6
   ATP + dGDP ⇌ ADP + dGTP  (cytosol)
   Genes: ECOLC_RS06230 or WP_000963837.1
   Rhea 27693; KEGG R01857; MetaNetX MNXR96118

41. Nucleoside triphosphate tripolyhydrolase, EC 3.1.5.1
   dGTP + Water → Deoxyguanosine + triphosphate(5-)  (cytosol)
   Genes: WP_000057067.1
   MetaNetX MNXR69563

42. adenylate kinase (Inorganic triphosphate), EC 2.7.4.3
   AMP + triphosphate(5-) ⇌ ADP + Diphosphate  (cytosol)
   Genes: WP_001220233.1 or ECOLC_RS16895
   MetaNetX MNXR480

43. Deoxyuridine Kinase (ATP:Deoxyuridine), EC 2.7.1.145, 2.7.1.21
   ATP + Deoxyuridine → ADP + dUMP + proton  (cytosol)
   Genes: (WP_000068087.1 or ECOLC_RS12800) or WP_001173676.1
   Rhea 28209; KEGG R02099; MetaNetX MNXR97817

44. Thymidylate Synthase, EC 2.1.1.45
   dUMP + 5,10-Methylenetetrahydrofolate → 7,8-Dihydrofolate + dTMP  (cytosol)
   Genes: 481805.6.939_20.peg
   KEGG R02101; MetaNetX MNXR104889

45. DTMP Kinase, EC 2.7.4.12, 2.7.4.13, 2.7.4.9
   ATP + dTMP → ADP + dTDP  (cytosol)
   Genes: ECOLC_RS13430 or WP_001257000.1
   Rhea 13520; KEGG R02094; MetaNetX MNXR97804

46. adenylate kinase (dTTP)
   AMP + dTTP ⇌ ADP + dTDP  (cytosol)
   Genes: 481805.6.3352_17.peg

47. Nucleoside-Diphosphate Kinase (ATP:dTDP), EC 2.7.4.6
   ATP + dTDP ⇌ ADP + dTTP  (cytosol)
   Genes: ECOLC_RS06230 or WP_000963837.1
   Rhea 27685; KEGG R02093; MetaNetX MNXR101937

48. Deoxyuridine Phosphorylase, EC 2.4.2.1, 2.4.2.2, 2.4.2.3, 2.4.2.4
   Deoxyuridine + hydrogenphosphate ⇌ 2-Deoxy-D-ribose 1-phosphate + uracil  (cytosol)
   Genes: ECOLC_RS19725 or WP_000224879.1
   Rhea 22827; KEGG R02484; MetaNetX MNXR97818

49. guanosine-5-triphosphate,3-diphosphate diphosphatase, EC 3.6.1.40
   Guanosine 3-diphosphate 5-triphosphate + Water → proton + hydrogenphosphate + Guanosine 3,5-bis(diphosphate)  (cytosol)
   Genes: WP_001295254.1 or ECOLC_RS22800
   MetaNetX MNXR69191

50. guanosine-3,5-bis(diphosphate) 3-diphosphatase, EC 3.1.7.2
   Water + Guanosine 3,5-bis(diphosphate) → GDP + Diphosphate  (cytosol)
   Genes: ECOLC_RS04965 or ECOLC_RS00335
   MetaNetX MNXR69771

51. Inosine hydrolase, EC 3.2.2.8
   Water + Inosine → Hypoxanthine + D-ribose  (cytosol)
   Genes: ECOLC_RS07955
   MetaNetX MNXR69281

52. Nucleoside-Diphosphate Kinase (ATP:GDP), EC 2.7.4.6
   ATP + GDP ⇌ ADP + GTP  (cytosol)
   Genes: ECOLC_RS06230 or WP_000963837.1
   Rhea 27689; KEGG R00330; MetaNetX MNXR96119

53. Nucleoside-Diphosphate Kinase (ATP:DIDP), EC 2.7.4.6
   ATP + dIDP ⇌ ADP + dITP(4-)  (cytosol)
   Genes: WP_000963837.1
   Rhea 30942; KEGG R03530; MetaNetX MNXR101934

54. ATP:nucleoside-phosphate phosphotransferase
   ATP + Nucleoside phosphate ⇌ ADP + Nucleoside diphosphate  (cytosol)
   Genes: ECOLC_RS00345 or ECOLC_RS21150 or WP_001295237.1

55. 5-Nucleotidase (dAMP), EC 3.1.3.5, 3.1.3.89
   dAMP(2-) + Water → 2-deoxyadenosine + hydrogenphosphate  (cytosol)
   Genes: ECOLC_RS16865
   Rhea 29374; KEGG R02088; MetaNetX MNXR102036

56. Deoxyadenosine Deaminase, EC 3.5.4.4
   2-deoxyadenosine + Water + proton → Deoxyinosine + Ammonium  (cytosol)
   Genes: ECOLC_RS10785 or WP_000567490.1
   Rhea 28193; KEGG R02556; MetaNetX MNXR97076

57. 5-Nucleotidase (AMP), EC 3.1.3.5
   AMP + Water → Adenosine + hydrogenphosphate  (cytosol)
   Genes: ECOLC_RS16865
   Rhea 29378; KEGG R00183; MetaNetX MNXR102037

58. Adenosine Kinase, EC 2.7.1.20, 2.7.1.74
   Adenosine + ATP → ADP + AMP + proton  (cytosol)
   Genes: ECOLC_RS19090 or WP_001269520.1
   Rhea 20827; KEGG R00185; MetaNetX MNXR95456

59. 5-Nucleotidase (dGMP), EC 3.1.3.5, 3.1.3.89
   dGMP + Water → Deoxyguanosine + hydrogenphosphate  (cytosol)
   Genes: ECOLC_RS16865
   Rhea 29382; KEGG R01968; MetaNetX MNXR102038

60. 3, 5-Cyclic-Nucleotide Phosphodiesterase, EC 3.1.4.17, 3.1.4.35
   3,5-cyclic GMP(1-) + Water → GMP + proton  (cytosol)
   Genes: ECOLC_RS03535
   Rhea 16960; KEGG R01234; MetaNetX MNXR100078

61. Guanylate Kinase (GMP:ATP), EC 2.7.4.8
   ATP + GMP ⇌ ADP + GDP  (cytosol)
   Genes: (ECOLC_RS00345 or WP_001295237.1 or ECOLC_RS21150) or (ECOLC_RS21150 or WP_001295237.1 or ECOLC_RS00345)
   Rhea 20783; KEGG R00332; MetaNetX MNXR100144

62. guanylate kinase (GMPdATP), EC 2.7.4.8
   dATP + GMP ⇌ dADP + GDP  (cytosol)
   Genes: ECOLC_RS21150 or WP_001295237.1 or ECOLC_RS00345
   MetaNetX MNXR69139

63. adenylate kinase (dATP)
   AMP + dATP ⇌ ADP + dADP  (cytosol)
   Genes: 481805.6.3352_17.peg

64. Nucleoside-Diphosphate Kinase (ATP:dADP), EC 2.7.4.6
   ATP + dADP ⇌ ADP + dATP  (cytosol)
   Genes: ECOLC_RS06230 or WP_000963837.1
   Rhea 27677; KEGG R01137; MetaNetX MNXR101940

65. ATP:AMP Phosphotransferase Ec:2.7.4.11
   ATP + dAMP(2-) ⇌ ADP + dADP  (cytosol)
   Genes: WP_001220233.1 or ECOLC_RS16895
   MetaNetX MNXR68634

66. GMP Reductase, EC 1.7.1.7
   GMP + 2 proton + Nicotinamide adenine dinucleotide phosphate - reduced → IMP + Nicotinamide adenine dinucleotide phosphate + Ammonium  (cytosol)
   Genes: 481805.6.3797.peg
   Rhea 17188; KEGG R01134; MetaNetX MNXR100382

67. Adenylosuccinate Synthase, EC 6.3.4.4
   L-aspartate + GTP + IMP → N6-(1,2-Dicarboxyethyl)-AMP + GDP + 2 proton + hydrogenphosphate  (cytosol)
   Genes: 481805.6.4106.peg
   Rhea 15756; KEGG R01135; MetaNetX MNXR95495

68. IMP Dehydrogenase, EC 1.1.1.205
   Water + IMP + Nicotinamide adenine dinucleotide → proton + Nicotinamide adenine dinucleotide - reduced + Xanthosine 5-phosphate  (cytosol)
   Genes: 481805.6.1249_19.peg
   Rhea 11711; KEGG R01130; MetaNetX MNXR100830

69. GMP Synthase, EC 6.3.5.2
   ATP + L-glutamine + Water + Xanthosine 5-phosphate → AMP + L-glutamate + GMP + 2 proton + Diphosphate  (cytosol)
   Genes: 481805.6.1248_17.peg
   Rhea 11683; KEGG R01231; MetaNetX MNXR100384

70. 5-Nucleotidase (GMP), EC 3.1.3.5
   GMP + Water → Guanosine + hydrogenphosphate  (cytosol)
   Genes: ECOLC_RS16865
   Rhea 27717; KEGG R01227; MetaNetX MNXR100381

71. Guanosine ribohydrolase, EC 3.2.2.1
   Guanosine + Water → Guanine + D-ribose  (cytosol)
   Genes: ECOLC_RS07955
   MetaNetX MNXR69180

72. guanosine kinase, EC 2.7.1.73
   ATP + Guanosine → ADP + GMP + proton  (cytosol)
   Genes: ECOLC_RS16880
   MetaNetX MNXR2817

73. Guanosine Aminohydrolase, EC 3.5.4.15
   Guanosine + Water + proton ⇌ Ammonium + xanthosine  (cytosol)
   Genes: ECOLC_RS08640
   KEGG R02145; MetaNetX MNXR105466

74. Xanthosine hydrolase, EC 3.2.2.8
   Water + xanthosine → D-ribose + Xanthine  (cytosol)
   Genes: ECOLC_RS07955
   MetaNetX MNXR70077

75. 5-Nucleotidase (XMP), EC 3.1.3.5
   Water + Xanthosine 5-phosphate → hydrogenphosphate + xanthosine  (cytosol)
   Genes: ECOLC_RS16865
   Rhea 28533; KEGG R02719; MetaNetX MNXR102029

76. Ribonucleoside-Diphosphate Reductase (ADP), EC 1.17.4.1
   ADP + Reduced thioredoxin → dADP + Water + Oxidized thioredoxin  (cytosol)
   Genes: ECOLC_RS07580 or (ECOLC_RS05520 and ECOLC_RS05510 and ECOLC_RS05515) or ECOLC_RS07585
   KEGG R02017; MetaNetX MNXR104060

77. Ribonucleoside-Diphosphate Reductase (GDP), EC 1.17.4.1
   GDP + Reduced thioredoxin → dGDP + Water + Oxidized thioredoxin  (cytosol)
   Genes: ECOLC_RS07580 or (ECOLC_RS05520 and ECOLC_RS05510 and ECOLC_RS05515) or ECOLC_RS07585
   KEGG R02019; MetaNetX MNXR104062

78. Ribonucleoside-Diphosphate Reductase (UDP), EC 1.17.4.1
   Reduced thioredoxin + UDP → dUDP + Water + Oxidized thioredoxin  (cytosol)
   Genes: ECOLC_RS07580 or (ECOLC_RS05510 and ECOLC_RS05520 and ECOLC_RS05515) or ECOLC_RS07585
   KEGG R02018; MetaNetX MNXR104066

79. ribonucleoside-triphosphate reductase (ATP), EC 1.17.4.2
   ATP + Reduced thioredoxin → dATP + Water + Oxidized thioredoxin  (cytosol)
   Genes: ECOLC_RS20295
   KEGG R02014; MetaNetX MNXR104070

80. ribonucleoside-triphosphate reductase (GTP), EC 1.17.4.2
   GTP + Reduced thioredoxin → dGTP + Water + Oxidized thioredoxin  (cytosol)
   Genes: ECOLC_RS20295
   KEGG R02020; MetaNetX MNXR104073

81. Sulfate Adenylyltransferase, EC 2.7.7.4
   ATP + proton + sulfate → 5-adenylyl sulfate(2-) + Diphosphate  (cytosol)
   Genes: 481805.6.1022_10.peg or 481805.6.1023_9.peg
   KEGG R00529; MetaNetX MNXR104240

82. Adenylyl-Sulfate Kinase, EC 2.7.1.25
   5-adenylyl sulfate(2-) + ATP → ADP + proton + Phosphoadenosine phosphosulfate  (cytosol)
   Genes: 481805.6.1024.peg
   Rhea 24155; KEGG R00509; MetaNetX MNXR95159

83. Thymidine Kinase (ATP:Thymidine), EC 2.7.1.145, 2.7.1.21
   ATP + Thymidine → ADP + dTMP + proton  (cytosol)
   Genes: (WP_000068087.1 or ECOLC_RS12800) or WP_001173676.1
   KEGG R01567; MetaNetX MNXR104885

84. UMP Kinase, EC 2.7.4.14, 2.7.4.22, 2.7.4.4
   ATP + UMP ⇌ ADP + UDP  (cytosol)
   Genes: (WP_001220233.1 or ECOLC_RS16895) or (ECOLC_RS00345 or WP_001295237.1 or ECOLC_RS21150)
   KEGG R00158; MetaNetX MNXR105118

85. ITPcytidine 5-phosphotransferase, EC 2.7.4.14
   Cytidine + ITP(3-) → CMP + proton + IDP(3-)  (cytosol)
   Genes: (WP_000125016.1 or ECOLC_RS14430) or (ECOLC_RS04865 or WP_000808391.1)
   MetaNetX MNXR73711

86. Nucleoside-Diphosphate Kinase (ATP:IDP), EC 2.7.4.6
   ATP + IDP(3-) ⇌ ADP + ITP(3-)  (cytosol)
   Genes: ECOLC_RS06230 or WP_000963837.1
   Rhea 30350; KEGG R00722; MetaNetX MNXR101941